Cardiolipin Biosynthesis CL(18:1(9Z)/22:5(4Z,7Z,10Z,13Z,16Z)/20:2(11Z,14Z)/18:0) (SMP0216005, PW217698)

Organism: Homo sapiens
Category: Metabolite Pathway / Metabolic

Description
Cardiolipin (CL) is an important component of the inner mitochondrial membrane where it constitutes about 20% of the total lipid composition. It is essential for the optimal function of numerous enzymes that are involved in mitochondrial energy metabolism (Wikipedia). Cardiolipin biosynthesis occurs mainly in the mitochondria, but there also exists an alternative synthesis route for CDP-diacylglycerol that takes place in the endoplasmic reticulum. This second route may supplement this pathway. All membrane-localized enzymes are coloured dark green in the image. First, dihydroxyacetone phosphate (or glycerone phosphate) from glycolysis is used by the cytosolic enzyme glycerol-3-phosphate dehydrogenase [NAD(+)] to synthesize sn-glycerol 3-phosphate. Second, the mitochondrial outer membrane enzyme glycerol-3-phosphate acyltransferase esterifies an acyl-group to the sn-1 position of sn-glycerol 3-phosphate to form 1-acyl-sn-glycerol 3-phosphate (lysophosphatidic acid or LPA). Third, the enzyme 1-acyl-sn-glycerol-3-phosphate acyltransferase converts LPA into phosphatidic acid (PA or 1,2-diacyl-sn-glycerol 3-phosphate) by esterifying an acyl-group to the sn-2 position of the glycerol backbone. PA is then transferred to the inner mitochondrial membrane to continue cardiolipin synthesis. Fourth, magnesium-dependent phosphatidate cytidylyltransferase catalyzes the conversion of PA into CDP-diacylglycerol. Fifth, CDP-diacylglycerol--glycerol-3-phosphate 3-phosphatidyltransferase synthesizes phosphatidylglycerophosphate (PGP). Sixth, phosphatidylglycerophosphatase and protein-tyrosine phosphatase dephosphorylates PGP to form phosphatidylglycerol (PG). Last, cardiolipin synthase catalyzes the synthesis of cardiolipin by transferring a phosphatidyl group from a second CDP-diacylglycerol to PG. It requires a divalent metal cation cofactor.

Reactions among these elements
1. Dihydroxyacetone phosphate + NADH => Glycerol 3-phosphate + NAD; catalyst: Glycerol-3-phosphate dehydrogenase [NAD(+)], cytoplasmic (GPD1)
2. Oleoyl-CoA + Glycerol 3-phosphate => Coenzyme A + LysoPA(18:1(9Z)/0:0); catalyst: Glycerol-3-phosphate acyltransferase (GPAM), glycerol-3-phosphate acyltransferase
3. LysoPA(18:1(9Z)/0:0) + Osbondoyl-CoA => PA(18:1(9Z)/22:5(4Z,7Z,10Z,13Z,16Z)) + Coenzyme A; catalyst: 1-Acyl-sn-glycerol-3-phosphate acyltransferase epsilon (AGPAT5)
4. Cytidine triphosphate + PA(18:1(9Z)/22:5(4Z,7Z,10Z,13Z,16Z)) => Pyrophosphate + CDP-DG(18:1(9Z)/22:5(4Z,7Z,10Z,13Z,16Z)); catalyst: Phosphatidate cytidylyltransferase 2 (CDS2)
5. CDP-DG(18:1(9Z)/22:5(4Z,7Z,10Z,13Z,16Z)) + Glycerol 3-phosphate => PGP(18:1(9Z)/22:5(4Z,7Z,10Z,13Z,16Z)) + Cytidine monophosphate; catalyst: CDP-diacylglycerol--glycerol-3-phosphate 3-phosphatidyltransferase, mitochondrial (PGS1)

Proteins
Glycerol-3-phosphate dehydrogenase [NAD(+)], cytoplasmic (GPD1, P21695); 1-Acyl-sn-glycerol-3-phosphate acyltransferase epsilon (AGPAT5, Q9NUQ2); Phosphatidate cytidylyltransferase 2 (CDS2, O95674); CDP-diacylglycerol--glycerol-3-phosphate 3-phosphatidyltransferase, mitochondrial (PGS1, Q32NB8); Phosphatidylglycerophosphatase and protein-tyrosine phosphatase 1 (PTPMT1, Q8WUK0); Cardiolipin synthase (CRLS1, Q9UJA2); Glycerol-3-phosphate acyltransferase

Genes in the diagram
GPAM

Metabolites
CDP-DG(18:1(9Z)/22:5(4Z,7Z,10Z,13Z,16Z)); Coenzyme A; Cytidine monophosphate; Cytidine triphosphate; Dihydroxyacetone phosphate; Glycerol 3-phosphate; Hydrogen Ion; LysoPA(18:1(9Z)/0:0); NAD; NADH; Oleoyl-CoA; Osbondoyl-CoA; PA(18:1(9Z)/22:5(4Z,7Z,10Z,13Z,16Z)); PG(16:0/16:0); PGP(18:1(9Z)/22:5(4Z,7Z,10Z,13Z,16Z)); Phosphate; Pyrophosphate; Water

References
PMID 16678169, PMID 21173190, PMID 22409430, PMID 16460752, PMID 24549054, PMID 7772607, PMID 14702039, PMID 17974005